A KEGG organism pathway
Organism: Escherichia coli O157:H7 TW14359 (EHEC) (Prokaryotes > Bacteria > Enterobacteria > Escherichia)
The steps and any description are KEGG's general ones. This genome's genes are matched to them by orthology.

## Reaction sequence 1
Step 1: beta-D-Glucose 6-phosphate => D-Glucono-1,5-lactone 6-phosphate. beta-D-Glucose 6-phosphate + NADP+ <=> D-Glucono-1,5-lactone 6-phosphate + NADPH + H+ (R02736, EC 1.1.1.363, 1.1.1.49). Catalysed by glucose-6-phosphate 1-dehydrogenase: zwf (ECSP_2426). Alternatively: beta-D-Glucose 6-phosphate + NAD+ <=> D-Glucono-1,5-lactone 6-phosphate + NADH + H+ (R10907, EC 1.1.1.363). Catalysed by glucose-6-phosphate 1-dehydrogenase: zwf.
Step 2: D-Glucono-1,5-lactone 6-phosphate => 6-Phospho-D-gluconate. D-Glucono-1,5-lactone 6-phosphate + H2O <=> 6-Phospho-D-gluconate (R02035, EC 3.1.1.31). Catalysed by 6-phosphogluconolactonase: pgl (ECSP_0820).
Step 3: 6-Phospho-D-gluconate => D-Ribulose 5-phosphate. 6-Phospho-D-gluconate + NADP+ <=> D-Ribulose 5-phosphate + CO2 + NADPH + H+ (R01528, EC 1.1.1.44). Catalysed by 6-phosphogluconate dehydrogenase: gnd (ECSP_2780). Alternatively: 6-Phospho-D-gluconate + NAD+ <=> D-Ribulose 5-phosphate + CO2 + NADH + H+ (R10221, EC 1.1.1.343). Catalysed by 6-phosphogluconate dehydrogenase: gnd.
Step 4: D-Ribulose 5-phosphate <=> D-Xylulose 5-phosphate (R01529, EC 5.1.3.1). Catalysed by ribulose-phosphate 3-epimerase: rpe (ECSP_4335).
Step 5: From the product of step 3: D-Ribulose 5-phosphate <=> D-Ribose 5-phosphate. D-Ribose 5-phosphate <=> D-Ribulose 5-phosphate (R01056, EC 5.3.1.6). Catalysed by ribose 5-phosphate isomerase A: rpiA (ECSP_3881).
Step 6: D-Ribose 5-phosphate + D-Xylulose 5-phosphate <=> Sedoheptulose 7-phosphate + D-Glyceraldehyde 3-phosphate. Sedoheptulose 7-phosphate + D-Glyceraldehyde 3-phosphate <=> D-Ribose 5-phosphate + D-Xylulose 5-phosphate (R01641, EC 2.2.1.1). Catalysed by transketolase: tktB (ECSP_3403), tktA (ECSP_3905).
Step 7: Sedoheptulose 7-phosphate + D-Glyceraldehyde 3-phosphate <=> D-Erythrose 4-phosphate + D-Fructose 6-phosphate (R08575, EC 2.2.1.2). Catalysed by transaldolase: talB (ECSP_0008), talA (ECSP_3402).
Step 8: D-Erythrose 4-phosphate + D-Xylulose 5-phosphate <=> D-Fructose 6-phosphate + D-Glyceraldehyde 3-phosphate. D-Fructose 6-phosphate + D-Glyceraldehyde 3-phosphate <=> D-Erythrose 4-phosphate + D-Xylulose 5-phosphate (R01067, EC 2.2.1.1). Catalysed by transketolase: tktB, tktA.
Step 9: D-Fructose 6-phosphate <=> alpha-D-Glucose 6-phosphate. alpha-D-Glucose 6-phosphate <=> D-Fructose 6-phosphate (R13199, EC 5.3.1.9). Catalysed by glucose-6-phosphate isomerase: pgi (ECSP_5101).
Step 10: alpha-D-Glucose 6-phosphate <=> beta-D-Glucose 6-phosphate (R02739, EC 5.3.1.9). Catalysed by glucose-6-phosphate isomerase: pgi.

## Reaction sequence 2
Step 1: beta-D-Glucose 6-phosphate => D-Glucono-1,5-lactone 6-phosphate. Reaction R02736 (zwf), as in step 1 of reaction sequence 1.
Step 2: D-Glucono-1,5-lactone 6-phosphate => 6-Phospho-D-gluconate. Reaction R02035 (pgl), as in step 2 of reaction sequence 1.
Step 3: 6-Phospho-D-gluconate => 2-Dehydro-3-deoxy-6-phospho-D-gluconate. 6-Phospho-D-gluconate <=> 2-Dehydro-3-deoxy-6-phospho-D-gluconate + H2O (R02036, EC 4.2.1.12). Catalysed by phosphogluconate dehydratase: edd (ECSP_2425).
Step 4: 2-Dehydro-3-deoxy-6-phospho-D-gluconate <=> D-Glyceraldehyde 3-phosphate + Pyruvate (R05605, EC 4.1.2.14). Catalysed by 2-dehydro-3-deoxyphosphogluconate aldolase / (4S)-4-hydroxy-2-oxoglutarate aldolase: eda (ECSP_2424).

## Reaction sequence 3 (genes listed for only part of it)
Step 1: D-Ribulose 5-phosphate + Formaldehyde <=> D-arabino-Hex-3-ulose 6-phosphate. Reaction R05338. No gene is listed for this step.
Step 2: D-arabino-Hex-3-ulose 6-phosphate <=> D-Fructose 6-phosphate. Reaction R05339. No gene is listed for this step.
Step 3: D-Fructose 6-phosphate => D-Fructose 1,6-bisphosphate. ATP + D-Fructose 6-phosphate <=> ADP + D-Fructose 1,6-bisphosphate (R00756, EC 2.7.1.11). Catalysed by 6-phosphofructokinase 1: pfkA (ECSP_4978); 6-phosphofructokinase 2: pfkB (ECSP_2291).
Step 4: D-Fructose 1,6-bisphosphate <=> D-Glyceraldehyde 3-phosphate. D-Fructose 1,6-bisphosphate <=> Glycerone phosphate + D-Glyceraldehyde 3-phosphate (R01068, EC 4.1.2.13). Catalysed by fructose-bisphosphate aldolase, class II: fbaA (ECSP_3891), ECSP_5185; fructose-bisphosphate aldolase, class I: fbaB (ECSP_2892).

## Further reactions
D-Ribose 5-phosphate <=> 5-Phospho-alpha-D-ribose 1-diphosphate. ATP + D-Ribose 5-phosphate <=> AMP + 5-Phospho-alpha-D-ribose 1-diphosphate (R01049, EC 2.7.6.1). Catalysed by ribose-phosphate pyrophosphokinase: prsA (ECSP_1597).
2-Dehydro-3-deoxy-D-gluconate => 2-Dehydro-3-deoxy-6-phospho-D-gluconate. ATP + 2-Dehydro-3-deoxy-D-gluconate <=> ADP + 2-Dehydro-3-deoxy-6-phospho-D-gluconate (R01541, EC 2.7.1.45). Catalysed by 2-dehydro-3-deoxygluconokinase: kdgK (ECSP_4516).
D-Fructose 1,6-bisphosphate => D-Fructose 6-phosphate. D-Fructose 1,6-bisphosphate + H2O <=> D-Fructose 6-phosphate + Orthophosphate (R00762, EC 3.1.3.11). Catalysed by fructose-1,6-bisphosphatase II: yggF (ECSP_3901), glpX (ECSP_4988); fructose-1,6-bisphosphatase I: fbp (ECSP_5332).
alpha-D-Glucose 6-phosphate <=> beta-D-Fructose 6-phosphate (R02740, EC 5.3.1.9). Catalysed by glucose-6-phosphate isomerase: pgi.
D-Gluconic acid => 6-Phospho-D-gluconate. ATP + D-Gluconic acid <=> ADP + 6-Phospho-D-gluconate (R01737, EC 2.7.1.12). Catalysed by gluconokinase: gntK (ECSP_4392).
D-Gluconic acid <=> 2-Keto-D-gluconic acid. D-Gluconic acid + NADP+ <=> 2-Keto-D-gluconic acid + NADPH + H+ (R01739, EC 1.1.1.215). Catalysed by glyoxylate/hydroxypyruvate/2-ketogluconate reductase: ghrB (ECSP_4549).
D-Ribose <=> D-Ribose 5-phosphate. ATP + D-Ribose <=> ADP + D-Ribose 5-phosphate (R01051, EC 2.7.1.15). Catalysed by ribokinase: rbsK (ECSP_4802).
alpha-D-Ribose 1-phosphate <=> D-Ribose 5-phosphate (R01057, EC 5.4.2.2, 5.4.2.7). Catalysed by phosphoglucomutase: pgm (ECSP_0736); phosphopentomutase: deoB (ECSP_5466).
2-Deoxy-D-ribose 1-phosphate <=> 2-Deoxy-D-ribose 5-phosphate (R02749, EC 5.4.2.7). Catalysed by phosphopentomutase: deoB.
2-Deoxy-D-ribose 5-phosphate <=> D-Glyceraldehyde 3-phosphate. 2-Deoxy-D-ribose 5-phosphate <=> D-Glyceraldehyde 3-phosphate + Acetaldehyde (R01066, EC 4.1.2.4). Catalysed by deoxyribose-phosphate aldolase: deoC (ECSP_5464).
Deoxyribose <=> 2-Deoxy-D-ribose 5-phosphate. 2-Deoxy-D-ribose 5-phosphate + ADP <=> Deoxyribose + ATP (R02750, EC 2.7.1.15). Catalysed by ribokinase: rbsK.
D-Glucose => D-Glucono-1,5-lactone. D-Glucose + Ubiquinone <=> D-Glucono-1,5-lactone + Ubiquinol (R06620, EC 1.1.5.2). Catalysed by quinoprotein glucose dehydrogenase: gcd (ECSP_0125).
D-Ribose 1,5-bisphosphate => 5-Phospho-alpha-D-ribose 1-diphosphate. D-Ribose 1,5-bisphosphate + ATP <=> 5-Phospho-alpha-D-ribose 1-diphosphate + ADP (R06836, EC 2.7.4.23). Catalysed by ribose 1,5-bisphosphokinase: phnN (ECSP_5194).

## Compounds on the reference map, across all species
Pyruvate; D-Glucose; D-Fructose 6-phosphate; D-Ribose 5-phosphate; D-Glyceraldehyde 3-phosphate; 5-Phospho-alpha-D-ribose 1-diphosphate; D-Ribose; 3-Phospho-D-glycerate; D-Glucono-1,5-lactone; D-Ribulose 5-phosphate; 2-Dehydro-3-deoxy-D-gluconate; beta-D-Glucose; D-Xylulose 5-phosphate; D-Gluconic acid; D-Glycerate; D-Erythrose 4-phosphate; 6-Phospho-D-gluconate; D-Fructose 1,6-bisphosphate; D-Glyceraldehyde; alpha-D-Ribose 1-phosphate; 2-Phospho-D-glycerate; alpha-D-Glucose 6-phosphate; 2-Deoxy-D-ribose 1-phosphate; 2-Deoxy-D-ribose 5-phosphate; D-Ribose 1,5-bisphosphate; beta-D-Glucose 6-phosphate; D-Ribulose 1,5-bisphosphate; 6-Phospho-2-dehydro-D-gluconate; D-Glucono-1,5-lactone 6-phosphate; Deoxyribose; Sedoheptulose; 2-Amino-2-deoxy-D-gluconate; 2-Dehydro-3-deoxy-6-phospho-D-gluconate; Sedoheptulose 7-phosphate; D-arabino-Hex-3-ulose 6-phosphate; 2-Keto-D-gluconic acid; D-Glucosaminate-6-phosphate

This pathway is Pentose phosphate pathway - Escherichia coli O157:H7 TW14359 (EHEC).
KEGG pathway etw00030
Class: Metabolism > Carbohydrate metabolism

The pentose phosphate pathway is a process of glucose turnover that produces NADPH as reducing equivalents and pentoses as essential parts of nucleotides. There are two different phases in the pathway. One is irreversible oxidative phase in which glucose-6P is converted to ribulose-5P by oxidative decarboxylation, and NADPH is generated. The other is reversible non-oxidative phase in which phosphorylated sugars are interconverted to generate xylulose-5P, ribulose-5P, and ribose-5P. Phosphoribosyl pyrophosphate (PRPP) formed from ribose-5P is an activated compound used in the biosynthesis of histidine and purine/pyrimidine nucleotides. This pathway map also shows the Entner-Doudoroff pathway where 6-P-gluconate is dehydrated and then cleaved into pyruvate and glyceraldehyde-3P.

## Modules complete in this genome
Glucuronate degradation, glucuronate => pyruvate + glyceraldehyde-3P (M00061)
Pentose phosphate pathway (Pentose phosphate cycle) (M00004)
PRPP biosynthesis, ribose-5P => PRPP (M00005)
Pentose phosphate pathway, oxidative phase, glucose-6P => ribulose-5P (M00006)
Pentose phosphate pathway, non-oxidative phase, fructose-6P => ribose-5P (M00007)
Entner-Doudoroff pathway, glucose-6P => glyceraldehyde-3P + pyruvate (M00008)
Galacturonate degradation, bacteria, galacturonate => pyruvate + glyceraldehyde-3P (M00631)

## Related pathways
Glycolysis / Gluconeogenesis; Pentose and glucuronate interconversions; Galactose metabolism; Purine metabolism; Pyrimidine metabolism; Histidine metabolism; Glyoxylate and dicarboxylate metabolism; Vitamin B6 metabolism
